KBase model GCF_000190555.1: Starch and sucrose metabolism
Organism: Deinococcus proteolyticus MRP
7 reactions and 5 genes.
The model file names no subsystems; reactions are grouped by the subsystem or pathway that their identifiers have in BiGG, VMH, KEGG or MetaCyc, so a group may be only a fragment of its pathway.

- ATP + Glucose-1-phosphate ⇌ PPi + ADPglucose in the cytosol. ATP:alpha-D-glucose-1-phosphate adenylyltransferase (EC 2.7.7.27), encoded by IO79_RS00600 and IO79_RS03395.
- H2O + CELB → 2 beta-D-Glucose in the cytosol. cellobiose glucohydrolase (EC 3.2.1.21), encoded by IO79_RS11470.
- H2O + Trehalose 6-phosphate ⇌ D-Glucose + D-glucose-6-phosphate in the cytosol. alpha,alpha-Trehalose-6-phosphate phosphoglucohydrolase (EC 3.2.1.122, 3.2.1.93), encoded by IO79_RS02220.
- Maltose + Maltotetraose ⇌ D-Glucose + Maltopentaose in the cytosol. Amylomaltase (maltotetraose) (EC 2.4.1.25, 2.4.1.8, 3.2.1.20), encoded by IO79_RS04200.
- Maltose + Maltopentaose ⇌ D-Glucose + Maltohexaose in the cytosol. Amylomaltase (maltopentaose) (EC 2.4.1.25, 2.4.1.8, 3.2.1.20), encoded by IO79_RS04200.
- Maltose + Amylotriose ⇌ D-Glucose + Maltotetraose in the cytosol. Amylomaltase (maltotriose) (EC 2.4.1.25, 2.4.1.8, 3.2.1.20), encoded by IO79_RS04200.
- H2O + CELB → 2 D-Glucose in the cytosol. cellobiose glucohydrolase (EC 3.2.1.21, 3.2.1.74), encoded by IO79_RS11470.